Cardiolipin Biosynthesis CL(a-13:0/i-12:0/a-15:0/a-15:0) (SMP0045295, PW046200)

Organism: Homo sapiens
Category: Metabolite Pathway / Disease

Description:
Cardiolipin (CL) is an important component of the inner mitochondrial membrane where it constitutes about 20% of the total lipid composition. It is essential for the optimal function of numerous enzymes that are involved in mitochondrial energy metabolism. (Wikipedia) Cardiolipin biosynthesis occurs mainly in the mitochondria, but there also exists an alternative synthesis route for CDP-diacylglycerol that takes place in the endoplasmic reticulum. This second route may supplement this pathway. All membrane-localized enzymes are coloured dark green in the image. First, dihydroxyacetone phosphate (or glycerone phosphate) from glycolysis is used by the cytosolic enzyme glycerol-3-phosphate dehydrogenase [NAD(+)] to synthesize sn-glycerol 3-phosphate. Second, the mitochondrial outer membrane enzyme glycerol-3-phosphate acyltransferase esterifies an acyl-group to the sn-1 position of sn-glycerol 3-phosphate to form 1-acyl-sn-glycerol 3-phosphate (lysophosphatidic acid or LPA). Third, the enzyme 1-acyl-sn-glycerol-3-phosphate acyltransferase converts LPA into phosphatidic acid (PA or 1,2-diacyl-sn-glycerol 3-phosphate) by esterifying an acyl-group to the sn-2 position of the glycerol backbone. PA is then transferred to the inner mitochondrial membrane to continue cardiolipin synthesis. Fourth, magnesium-dependent phosphatidate cytidylyltransferase catalyzes the conversion of PA into CDP-diacylglycerol. Fifth, CDP-diacylglycerol--glycerol-3-phosphate 3-phosphatidyltransferase synthesizes phosphatidylglycerophosphate (PGP). Sixth, phosphatidylglycerophosphatase and protein-tyrosine phosphatase dephosphorylates PGP to form phosphatidylglycerol (PG). Last, cardiolipin synthase catalyzes the synthesis of cardiolipin by transferring a phosphatidyl group from a second CDP-diacylglycerol to PG. It requires a divalent metal cation cofactor. Newly synthesized cardiolipins undergo remodeling, a process carried out by the enzyme tafazzin. A mutated tafazzin gene disrupts this post-synthetic remodeling and causes Barth syndrome (BTHS), an X-linked human disease (PMID: 16973164). BTHS patients seem to lack acyl specificity and consequently, many potential cardiolipin species can exist (PMID: 16226238).

Reactions and transport:
1. NADH + Dihydroxyacetone phosphate + Hydrogen Ion => NAD + Glycerol 3-phosphate; enzyme: Glycerol-3-phosphate dehydrogenase [NAD(+)], cytoplasmic (GPD1)
2. Anteisotridecanoyl-CoA + Glycerol 3-phosphate => Coenzyme A + LPA(a-13:0/0:0); enzyme: Glycerol-3-phosphate acyltransferase 1, mitochondrial (GPAM)
3. Isododecanoyl-CoA + LPA(a-13:0/0:0) => Coenzyme A + PA(a-13:0/i-12:0); enzyme: 1-acyl-sn-glycerol-3-phosphate acyltransferase epsilon (AGPAT5)
4. PA(a-13:0/i-12:0) + Cytidine triphosphate => CDP-DG(a-13:0/i-12:0) + Pyrophosphate; enzyme: Phosphatidate cytidylyltransferase 2 (CDS2); EC 2.7.7.41
5. CDP-DG(a-13:0/i-12:0) + Glycerol 3-phosphate => Cytidine monophosphate + PGP(a-13:0/i-12:0); enzyme: CDP-diacylglycerol--glycerol-3-phosphate 3-phosphatidyltransferase, mitochondrial (PGS1); EC 2.7.8.5
6. Water + PGP(a-13:0/i-12:0) => PG(a-13:0/i-12:0) + Phosphate; enzyme: Phosphatidylglycerophosphatase and protein-tyrosine phosphatase 1 (PTPMT1)
7. CDP-DG(a-15:0/a-15:0) + PG(a-13:0/i-12:0) => CL(a-13:0/i-12:0/a-15:0/a-15:0) + Cytidine monophosphate; enzyme: Cardiolipin synthase (CRLS1)

Linked pathways:
Glycolysis via Dihydroxyacetone phosphate

Proteins:
Phosphatidate cytidylyltransferase 2 (CDS2, O95674); Cardiolipin synthase (CRLS1, Q9UJA2); CDP-diacylglycerol--glycerol-3-phosphate 3-phosphatidyltransferase, mitochondrial (PGS1, Q32NB8); Glycerol-3-phosphate acyltransferase 1, mitochondrial (GPAM, Q9HCL2); Glycerol-3-phosphate dehydrogenase [NAD(+)], cytoplasmic (GPD1, P21695); Phosphatidylglycerophosphatase and protein-tyrosine phosphatase 1 (PTPMT1, Q8WUK0); 1-acyl-sn-glycerol-3-phosphate acyltransferase epsilon (AGPAT5, Q9NUQ2)

Metabolites:
Anteisotridecanoyl-CoA; CDP-DG(a-13:0/i-12:0); CDP-DG(a-15:0/a-15:0); CL(a-13:0/i-12:0/a-15:0/a-15:0); Coenzyme A; Cytidine monophosphate; Cytidine triphosphate; Dihydroxyacetone phosphate; Glycerol 3-phosphate; Hydrogen Ion; Isododecanoyl-CoA; LPA(a-13:0/0:0); NAD; NADH; PA(a-13:0/i-12:0); PG(a-13:0/i-12:0); PGP(a-13:0/i-12:0); Phosphate; Pyrophosphate; Water

References:
PMID 16678169, PMID 21173190, PMID 22409430, PMID 18238778, PMID 16460752, PMID 24549054, PMID 7772607, PMID 14702039, PMID 17974005